Streptomycin biosynthesis in Oxalobacter formigenes
Subsystem of 847.8 (emmamglass/ProbioticsAndWomensHealth), a genome-scale metabolic model of Oxalobacter formigenes. It holds 7 reactions and 8 genes.
The model file names no subsystems; reactions are grouped by the subsystem or pathway that their identifiers have in BiGG, VMH, KEGG or MetaCyc, so a group may be only a fragment of its pathway.
The model names genes by KEGG entries, such as ofo:BRW83_2043. These are probably homologs, not this organism's own genes.

- D-Glucose + ATP ⇌ D-glucose-6-phosphate + ADP + H+ in the cytosol. Hexokinase (EC 2.7.1.1, 2.7.1.2), encoded by ofo:BRW83_2043.
- TTP + Glucose-1-phosphate ⇌ PPi + dTDPglucose in the cytosol. Dttp:Alpha-D-Glucose-1-Phosphate Thymidylyltransferase (EC 2.7.7.24), encoded by ofo:BRW83_1064.
- dTDPglucose → H2O + dTDP-4-oxo-6-deoxy-D-glucose in the cytosol. Dtdp-Glucose 4,6-Dehydratase (EC 4.2.1.46), encoded by ofo:BRW83_1067.
- dTDP-4-oxo-6-deoxy-D-glucose ⇌ dTDP-4-oxo-L-rhamnose in the cytosol. dTDP-4-dehydro-6-deoxy-D-glucose 3,5-epimerase (EC 5.1.3.13), encoded by ofo:BRW83_1433 or ofo:BRW83_1065.
- NADPH + H+ + dTDP-4-oxo-L-rhamnose ⇌ dTDP-rhamnose + NADP in the cytosol. Dtdp-4-Dehydrorhamnose Reductase (EC 1.1.1.133), encoded by ofo:BRW83_1066.
- Inositol 3-phosphate + H2O → Phosphate + L-Inositol in the cytosol. Myo-Inositol-1(Or 4)-Monophosphatase (EC 3.1.3.25), encoded by ofo:BRW83_1048.
- L-Inositol + NAD ⇌ 2-Inosose + NADH + H+ in the cytosol. myo-Inositol:NAD+ 2-oxidoreductase (EC 1.1.1.18), encoded by rlg:Rleg_3183.

Genes: rlg:Rleg_3183, ofo:BRW83_2043, ofo:BRW83_1067, ofo:BRW83_1064, ofo:BRW83_1433, ofo:BRW83_1065, ofo:BRW83_1066, ofo:BRW83_1048